Biosynthesis of secondary metabolites - Salicibibacter cibi (part 1 of 2)
KEGG pathway scib01110
Organism: Salicibibacter cibi (Prokaryotes > Bacteria > Bacilli > Salicibibacter)
Derived from the reference map by orthology, which does not show that the pathway is active here.
Class: Pathway map

## Valine/isoleucine biosynthesis, pyruvate => valine / 2-oxobutanoate => isoleucine (module M00019, complete in this genome)
1. Pyruvate <=> (S)-2-Acetolactate. (S)-2-Acetolactate + CO2 <=> 2 Pyruvate (R00226, EC 2.2.1.6). Catalysed by acetolactate synthase I/II/III large subunit: HUG20_11320, HUG20_13240, ilvB (HUG20_14405), HUG20_16290; acetolactate synthase I/III small subunit: ilvN (HUG20_14400).
2. (S)-2-Acetolactate <=> 3-Hydroxy-3-methyl-2-oxobutanoic acid (R05071, EC 1.1.1.86). Catalysed by ketol-acid reductoisomerase: ilvC (HUG20_14395).
3. 3-Hydroxy-3-methyl-2-oxobutanoic acid <=> (R)-2,3-Dihydroxy-3-methylbutanoate. (R)-2,3-Dihydroxy-3-methylbutanoate + NADP+ <=> 3-Hydroxy-3-methyl-2-oxobutanoic acid + NADPH + H+ (R04440, EC 1.1.1.86). Catalysed by ketol-acid reductoisomerase: ilvC.
  Alternative to steps 2-3: (S)-2-Acetolactate => (R)-2,3-Dihydroxy-3-methylbutanoate. (R)-2,3-Dihydroxy-3-methylbutanoate + NADP+ <=> (S)-2-Acetolactate + NADPH + H+ (R04439, EC 1.1.1.86). Catalysed by ketol-acid reductoisomerase: ilvC.
4. (R)-2,3-Dihydroxy-3-methylbutanoate <=> 3-Methyl-2-oxobutanoic acid. (R)-2,3-Dihydroxy-3-methylbutanoate <=> 3-Methyl-2-oxobutanoic acid + H2O (R04441, EC 4.2.1.9). Catalysed by dihydroxy-acid dehydratase: HUG20_02245, ilvD (HUG20_05430).
5. 3-Methyl-2-oxobutanoic acid <=> L-Valine. L-Valine + 2-Oxoglutarate <=> 3-Methyl-2-oxobutanoic acid + L-Glutamate (R01214, EC 2.6.1.42). Catalysed by branched-chain amino acid aminotransferase: ilvE (HUG20_14410), HUG20_17110.
6. New starting compound: 2-Oxobutanoate <=> (S)-2-Aceto-2-hydroxybutanoate. Pyruvate + 2-Oxobutanoate <=> (S)-2-Aceto-2-hydroxybutanoate + CO2 (R08648, EC 2.2.1.6). Catalysed by acetolactate synthase I/II/III large subunit: HUG20_11320, HUG20_13240, ilvB, HUG20_16290; acetolactate synthase I/III small subunit: ilvN.
7. (S)-2-Aceto-2-hydroxybutanoate <=> (R)-3-Hydroxy-3-methyl-2-oxopentanoate (R05069, EC 1.1.1.86). Catalysed by ketol-acid reductoisomerase: ilvC.
8. (R)-3-Hydroxy-3-methyl-2-oxopentanoate <=> (R)-2,3-Dihydroxy-3-methylpentanoate. (R)-2,3-Dihydroxy-3-methylpentanoate + NADP+ <=> (R)-3-Hydroxy-3-methyl-2-oxopentanoate + NADPH + H+ (R05068, EC 1.1.1.86). Catalysed by ketol-acid reductoisomerase: ilvC.
9. (R)-2,3-Dihydroxy-3-methylpentanoate <=> (S)-3-Methyl-2-oxopentanoic acid. (R)-2,3-Dihydroxy-3-methylpentanoate <=> (S)-3-Methyl-2-oxopentanoic acid + H2O (R05070, EC 4.2.1.9). Catalysed by dihydroxy-acid dehydratase: HUG20_02245, ilvD.
10. (S)-3-Methyl-2-oxopentanoic acid <=> L-Isoleucine. L-Isoleucine + 2-Oxoglutarate <=> (S)-3-Methyl-2-oxopentanoic acid + L-Glutamate (R02199, EC 2.6.1.42). Catalysed by branched-chain amino acid aminotransferase: ilvE, HUG20_17110.

## Histidine biosynthesis, PRPP => histidine (module M00026, complete in this genome)
1. 5-Phospho-alpha-D-ribose 1-diphosphate <=> 1-(5-Phospho-D-ribosyl)-ATP. 1-(5-Phospho-D-ribosyl)-ATP + Diphosphate <=> ATP + 5-Phospho-alpha-D-ribose 1-diphosphate (R01071, EC 2.4.2.17). Catalysed by ATP phosphoribosyltransferase: HUG20_17595; ATP phosphoribosyltransferase regulatory subunit: HUG20_17600.
2. 1-(5-Phospho-D-ribosyl)-ATP <=> Phosphoribosyl-AMP. 1-(5-Phospho-D-ribosyl)-ATP + H2O <=> Phosphoribosyl-AMP + Diphosphate (R04035, EC 3.6.1.31). Catalysed by phosphoribosyl-AMP cyclohydrolase / phosphoribosyl-ATP pyrophosphohydrolase: HUG20_17565.
3. Phosphoribosyl-AMP <=> 5-(5-Phospho-D-ribosylaminoformimino)-1-(5-phosphoribosyl)-imidazole-4-carboxamide. Phosphoribosyl-AMP + H2O <=> 5-(5-Phospho-D-ribosylaminoformimino)-1-(5-phosphoribosyl)-imidazole-4-carboxamide (R04037, EC 3.5.4.19). Catalysed by phosphoribosyl-AMP cyclohydrolase / phosphoribosyl-ATP pyrophosphohydrolase: HUG20_17565.
4. 5-(5-Phospho-D-ribosylaminoformimino)-1-(5-phosphoribosyl)-imidazole-4-carboxamide <=> N-(5'-Phospho-D-1'-ribulosylformimino)-5-amino-1-(5''-phospho-D-ribosyl)-4-imidazolecarboxamide (R04640, EC 5.3.1.16). Catalysed by phosphoribosylformimino-5-aminoimidazole carboxamide ribotide isomerase: hisA (HUG20_17575).
5. N-(5'-Phospho-D-1'-ribulosylformimino)-5-amino-1-(5''-phospho-D-ribosyl)-4-imidazolecarboxamide <=> D-erythro-1-(Imidazol-4-yl)glycerol 3-phosphate. N-(5'-Phospho-D-1'-ribulosylformimino)-5-amino-1-(5''-phospho-D-ribosyl)-4-imidazolecarboxamide + L-Glutamine <=> D-erythro-1-(Imidazol-4-yl)glycerol 3-phosphate + 1-(5'-Phosphoribosyl)-5-amino-4-imidazolecarboxamide + L-Glutamate (R04558, EC 4.3.2.10). Catalysed by imidazole glycerol-phosphate synthase subunit HisF: hisF (HUG20_17570); imidazole glycerol-phosphate synthase subunit HisH: hisH (HUG20_17580).
6. D-erythro-1-(Imidazol-4-yl)glycerol 3-phosphate <=> 3-(Imidazol-4-yl)-2-oxopropyl phosphate. D-erythro-1-(Imidazol-4-yl)glycerol 3-phosphate <=> 3-(Imidazol-4-yl)-2-oxopropyl phosphate + H2O (R03457, EC 4.2.1.19). Catalysed by imidazoleglycerol-phosphate dehydratase: hisB (HUG20_17585).
7. 3-(Imidazol-4-yl)-2-oxopropyl phosphate <=> L-Histidinol phosphate. L-Histidinol phosphate + 2-Oxoglutarate <=> 3-(Imidazol-4-yl)-2-oxopropyl phosphate + L-Glutamate (R03243, EC 2.6.1.9). Catalysed by histidinol-phosphate aminotransferase: HUG20_08225.
8. L-Histidinol phosphate <=> L-Histidinol. L-Histidinol phosphate + H2O <=> L-Histidinol + Orthophosphate (R03013, EC 3.1.3.15). Catalysed by histidinol-phosphatase (PHP family): hisJ (HUG20_15385).
9. L-Histidinol <=> L-Histidinal. L-Histidinol + NAD+ <=> L-Histidinal + NADH + H+ (R03012, EC 1.1.1.23). Catalysed by histidinol dehydrogenase: hisD (HUG20_17590).
10. L-Histidinal <=> L-Histidine. L-Histidinal + H2O + NAD+ <=> L-Histidine + NADH + H+ (R01163, EC 1.1.1.23). Catalysed by histidinol dehydrogenase: hisD.

## Siroheme biosynthesis, glutamyl-tRNA => siroheme (module M00846, complete in this genome)
1. L-Glutamyl-tRNA(Glu) <=> (S)-4-Amino-5-oxopentanoate. L-Glutamyl-tRNA(Glu) + NADPH + H+ <=> (S)-4-Amino-5-oxopentanoate + tRNA(Glu) + NADP+ (R04109, EC 1.2.1.70). Catalysed by glutamyl-tRNA reductase: HUG20_14330.
2. (S)-4-Amino-5-oxopentanoate <=> 5-Aminolevulinate. 5-Aminolevulinate <=> (S)-4-Amino-5-oxopentanoate (R02272, EC 5.4.3.8). Catalysed by glutamate-1-semialdehyde 2,1-aminomutase: HUG20_05895, HUG20_13830, hemL (HUG20_14305).
3. 5-Aminolevulinate <=> Porphobilinogen. 2 5-Aminolevulinate <=> Porphobilinogen + 2 H2O (R00036, EC 4.2.1.24). Catalysed by porphobilinogen synthase: hemB (HUG20_14310).
4. Porphobilinogen <=> Hydroxymethylbilane. 4 Porphobilinogen + H2O <=> Hydroxymethylbilane + 4 Ammonia (R00084, EC 2.5.1.61). Catalysed by hydroxymethylbilane synthase: hemC (HUG20_14320).
5. Hydroxymethylbilane <=> Uroporphyrinogen III. Hydroxymethylbilane <=> Uroporphyrinogen III + H2O (R03165, EC 4.2.1.75). Catalysed by uroporphyrinogen-III synthase: HUG20_02100, HUG20_14315; uroporphyrinogen III methyltransferase / synthase: cobA (HUG20_12960).
6. Uroporphyrinogen III <=> Precorrin 2. 2 S-Adenosyl-L-methionine + Uroporphyrinogen III <=> 2 S-Adenosyl-L-homocysteine + Precorrin 2 (R03194, EC 2.1.1.107). Catalysed by uroporphyrinogen III methyltransferase / synthase: cobA.
7. Precorrin 2 <=> Sirohydrochlorin. Precorrin 2 + NAD+ <=> Sirohydrochlorin + NADH + H+ (R03947, EC 1.3.1.76). Catalysed by precorrin-2 dehydrogenase: HUG20_02110.
8. Sirohydrochlorin <=> Siroheme. Siroheme + 2 H+ <=> Fe2+ + Sirohydrochlorin (R02864, EC 4.99.1.4). Catalysed by sirohydrochlorin ferrochelatase: HUG20_02105.

## Shikimate pathway, phosphoenolpyruvate + erythrose-4P => chorismate (module M00022, complete in this genome)
1. Phosphoenolpyruvate + D-Erythrose 4-phosphate <=> 2-Dehydro-3-deoxy-D-arabino-heptonate 7-phosphate. Phosphoenolpyruvate + D-Erythrose 4-phosphate + H2O <=> 2-Dehydro-3-deoxy-D-arabino-heptonate 7-phosphate + Orthophosphate (R01826, EC 2.5.1.54). Catalysed by 3-deoxy-7-phosphoheptulonate synthase / chorismate mutase: HUG20_15580.
2. 2-Dehydro-3-deoxy-D-arabino-heptonate 7-phosphate <=> 3-Dehydroquinate. 2-Dehydro-3-deoxy-D-arabino-heptonate 7-phosphate <=> 3-Dehydroquinate + Orthophosphate (R03083, EC 4.2.3.4). Catalysed by 3-dehydroquinate synthase: HUG20_08185.
3. 3-Dehydroquinate <=> 3-Dehydroshikimate. 3-Dehydroquinate <=> 3-Dehydroshikimate + H2O (R03084, EC 4.2.1.10). Catalysed by 3-dehydroquinate dehydratase I: aroD (HUG20_18550).
4. 3-Dehydroshikimate <=> Shikimate. Shikimate + NADP+ <=> 3-Dehydroshikimate + NADPH + H+ (R02413, EC 1.1.1.25). Catalysed by shikimate dehydrogenase: aroE (HUG20_07020).
5. Shikimate <=> Shikimate 3-phosphate. ATP + Shikimate <=> ADP + Shikimate 3-phosphate (R02412, EC 2.7.1.71). Catalysed by shikimate kinase: HUG20_18555.
6. Shikimate 3-phosphate <=> 5-O-(1-Carboxyvinyl)-3-phosphoshikimate. Phosphoenolpyruvate + Shikimate 3-phosphate <=> Orthophosphate + 5-O-(1-Carboxyvinyl)-3-phosphoshikimate (R03460, EC 2.5.1.19). Catalysed by 3-phosphoshikimate 1-carboxyvinyltransferase: aroA (HUG20_08235).
7. 5-O-(1-Carboxyvinyl)-3-phosphoshikimate <=> Chorismate. 5-O-(1-Carboxyvinyl)-3-phosphoshikimate <=> Chorismate + Orthophosphate (R01714, EC 4.2.3.5). Catalysed by chorismate synthase: aroC (HUG20_08180).

## Glyoxylate cycle (module M00012, complete in this genome)
1. Acetyl-CoA + Oxaloacetate <=> Citrate. Citrate + CoA <=> Acetyl-CoA + H2O + Oxaloacetate (R00351, EC 2.3.3.1, 2.3.3.5). Catalysed by citrate synthase: mmgD (HUG20_05440), citZ (HUG20_15165).
2. Citrate <=> cis-Aconitate. Citrate <=> cis-Aconitate + H2O (R01325, EC 4.2.1.3). Catalysed by aconitate hydratase: HUG20_01760, acnA (HUG20_09665).
3. cis-Aconitate <=> Isocitrate. Isocitrate <=> cis-Aconitate + H2O (R01900, EC 4.2.1.3). Catalysed by aconitate hydratase: HUG20_01760, acnA.
4. Isocitrate <=> Glyoxylate. Isocitrate <=> Succinate + Glyoxylate (R00479, EC 4.1.3.1). Catalysed by isocitrate/methylisocitrate lyase: aceA (HUG20_14650).
5. Acetyl-CoA + Glyoxylate <=> (S)-Malate. (S)-Malate + CoA <=> Acetyl-CoA + H2O + Glyoxylate (R00472, EC 2.3.3.9). Catalysed by malate synthase: HUG20_14600.
6. (S)-Malate <=> Oxaloacetate. (S)-Malate + NAD+ <=> Oxaloacetate + NADH + H+ (R00342, EC 1.1.1.37). Catalysed by malate dehydrogenase: mdh (HUG20_15155).

## Threonine biosynthesis, aspartate => homoserine => threonine (module M00018, complete in this genome)
1. L-Aspartate <=> 4-Phospho-L-aspartate. ATP + L-Aspartate <=> ADP + 4-Phospho-L-aspartate (R00480, EC 2.7.2.4). Catalysed by aspartate kinase: dapG (HUG20_10065), HUG20_12475.
2. 4-Phospho-L-aspartate <=> L-Aspartate 4-semialdehyde. L-Aspartate 4-semialdehyde + Orthophosphate + NADP+ <=> 4-Phospho-L-aspartate + NADPH + H+ (R02291, EC 1.2.1.11). Catalysed by aspartate-semialdehyde dehydrogenase: asd (HUG20_10070).
3. L-Aspartate 4-semialdehyde <=> L-Homoserine. L-Homoserine + NAD+ <=> L-Aspartate 4-semialdehyde + NADH + H+ (R01773, EC 1.1.1.3). Catalysed by homoserine dehydrogenase: HUG20_16360. Alternatively: L-Homoserine + NADP+ <=> L-Aspartate 4-semialdehyde + NADPH + H+ (R01775, EC 1.1.1.3). Catalysed by homoserine dehydrogenase: HUG20_16360.
4. L-Homoserine <=> O-Phospho-L-homoserine. ATP + L-Homoserine <=> ADP + O-Phospho-L-homoserine (R01771, EC 2.7.1.39). Catalysed by homoserine kinase: HUG20_16350.
5. O-Phospho-L-homoserine <=> L-Threonine. O-Phospho-L-homoserine + H2O <=> L-Threonine + Orthophosphate (R01466, EC 4.2.3.1). Catalysed by threonine synthase: HUG20_16355.

## Pantothenate biosynthesis, valine/L-aspartate => pantothenate (module M00119, complete in this genome)
1. L-Valine <=> 3-Methyl-2-oxobutanoic acid. Reaction R01214 (ilvE, HUG20_17110), as in step 5 of module M00019.
2. 3-Methyl-2-oxobutanoic acid <=> 2-Dehydropantoate. 5,10-Methylenetetrahydrofolate + 3-Methyl-2-oxobutanoic acid + H2O <=> Tetrahydrofolate + 2-Dehydropantoate (R01226, EC 2.1.2.11). Catalysed by 3-methyl-2-oxobutanoate hydroxymethyltransferase: panB (HUG20_15400).
3. 2-Dehydropantoate <=> (R)-Pantoate. (R)-Pantoate + NADP+ <=> 2-Dehydropantoate + NADPH + H+ (R02472, EC 1.1.1.169). Catalysed by 2-dehydropantoate 2-reductase: HUG20_08990, HUG20_09460.
4. New starting compound: L-Aspartate <=> beta-Alanine. L-Aspartate <=> beta-Alanine + CO2 (R00489, EC 4.1.1.11). Catalysed by aspartate 1-decarboxylase: panD (HUG20_15405).
5. (R)-Pantoate + beta-Alanine <=> Pantothenate. ATP + (R)-Pantoate + beta-Alanine <=> AMP + Diphosphate + Pantothenate (R02473, EC 6.3.2.1). Catalysed by pantoate--beta-alanine ligase: HUG20_08320.

## Leucine biosynthesis, 2-oxoisovalerate => 2-oxoisocaproate (module M00432, complete in this genome)
1. 3-Methyl-2-oxobutanoic acid + Acetyl-CoA <=> alpha-Isopropylmalate. alpha-Isopropylmalate + CoA <=> Acetyl-CoA + 3-Methyl-2-oxobutanoic acid + H2O (R01213, EC 2.3.3.13). Catalysed by 2-isopropylmalate synthase: HUG20_14390.
2. alpha-Isopropylmalate <=> (2R,3S)-3-Isopropylmalate. alpha-Isopropylmalate <=> 2-Isopropylmaleate + H2O (R03968, EC 4.2.1.33). Catalysed by 3-isopropylmalate/(R)-2-methylmalate dehydratase large subunit: leuC (HUG20_14380); 3-isopropylmalate/(R)-2-methylmalate dehydratase small subunit: leuD (HUG20_14375). Then: (2R,3S)-3-Isopropylmalate <=> 2-Isopropylmaleate + H2O (R04001, EC 4.2.1.33). Catalysed by 3-isopropylmalate/(R)-2-methylmalate dehydratase large subunit: leuC; 3-isopropylmalate/(R)-2-methylmalate dehydratase small subunit: leuD.
3. (2R,3S)-3-Isopropylmalate => 4-Methyl-2-oxopentanoate. (2R,3S)-3-Isopropylmalate + NAD+ <=> (2S)-2-Isopropyl-3-oxosuccinate + NADH + H+ (R04426, EC 1.1.1.85). Catalysed by 3-isopropylmalate dehydrogenase: leuB (HUG20_14385). Then: 4-Methyl-2-oxopentanoate + CO2 <=> (2S)-2-Isopropyl-3-oxosuccinate (R01652). Non-enzymatic.

## Cysteine biosynthesis, serine => cysteine (module M00021, complete in this genome)
1. L-Serine <=> O-Acetyl-L-serine. L-Serine + Acetyl-CoA <=> O-Acetyl-L-serine + CoA (R00586, EC 2.3.1.30). Catalysed by serine O-acetyltransferase: cysE (HUG20_00695).
2. O-Acetyl-L-serine + Hydrogen sulfide <=> L-Cysteine. O-Acetyl-L-serine + Hydrogen sulfide <=> L-Cysteine + Acetate (R00897, EC 2.5.1.47). Catalysed by cysteine synthase: cysK (HUG20_00540), cysK (HUG20_15675).

## Riboflavin biosynthesis, plants and bacteria, GTP => riboflavin/FMN/FAD (module M00125, partly present)
1. GTP <=> 2,5-Diamino-6-(5-phospho-D-ribosylamino)pyrimidin-4(3H)-one. GTP + 4 H2O <=> Formate + 2,5-Diamino-6-(5-phospho-D-ribosylamino)pyrimidin-4(3H)-one + 2 Orthophosphate (R00425, EC 3.5.4.25). Catalysed by 3,4-dihydroxy 2-butanone 4-phosphate synthase / GTP cyclohydrolase II: HUG20_17870.
2. 2,5-Diamino-6-(5-phospho-D-ribosylamino)pyrimidin-4(3H)-one <=> 5-Amino-6-(5'-phosphoribosylamino)uracil. 2,5-Diamino-6-(5-phospho-D-ribosylamino)pyrimidin-4(3H)-one + H2O <=> 5-Amino-6-(5'-phosphoribosylamino)uracil + Ammonia (R03459, EC 3.5.4.26). Catalysed by diaminohydroxyphosphoribosylaminopyrimidine deaminase / 5-amino-6-(5-phosphoribosylamino)uracil reductase: ribD (HUG20_17880).
3. 5-Amino-6-(5'-phosphoribosylamino)uracil <=> 5-Amino-6-(5'-phospho-D-ribitylamino)uracil. 5-Amino-6-(5'-phospho-D-ribitylamino)uracil + NADP+ <=> 5-Amino-6-(5'-phosphoribosylamino)uracil + NADPH + H+ (R03458, EC 1.1.1.193). Catalysed by diaminohydroxyphosphoribosylaminopyrimidine deaminase / 5-amino-6-(5-phosphoribosylamino)uracil reductase: ribD.
4. 5-Amino-6-(5'-phospho-D-ribitylamino)uracil <=> 5-Amino-6-(1-D-ribitylamino)uracil. Reaction R07280. No gene is listed for this step.
5. New starting compound: D-Ribulose 5-phosphate <=> L-3,4-Dihydroxybutan-2-one 4-phosphate. D-Ribulose 5-phosphate <=> L-3,4-Dihydroxybutan-2-one 4-phosphate + Formate (R07281, EC 4.1.99.12). Catalysed by 3,4-dihydroxy 2-butanone 4-phosphate synthase / GTP cyclohydrolase II: HUG20_17870.
6. 5-Amino-6-(1-D-ribitylamino)uracil + L-3,4-Dihydroxybutan-2-one 4-phosphate <=> 6,7-Dimethyl-8-(D-ribityl)lumazine. 5-Amino-6-(1-D-ribitylamino)uracil + L-3,4-Dihydroxybutan-2-one 4-phosphate <=> 6,7-Dimethyl-8-(D-ribityl)lumazine + 2 H2O + Orthophosphate (R04457, EC 2.5.1.78). Catalysed by 6,7-dimethyl-8-ribityllumazine synthase: HUG20_17865.
7. 6,7-Dimethyl-8-(D-ribityl)lumazine <=> Riboflavin. 2 6,7-Dimethyl-8-(D-ribityl)lumazine <=> Riboflavin + 5-Amino-6-(1-D-ribitylamino)uracil (R00066, EC 2.5.1.9). Catalysed by riboflavin synthase: HUG20_17875.
8. Riboflavin <=> FMN. ATP + Riboflavin <=> ADP + FMN (R00549, EC 2.7.1.26). Catalysed by riboflavin kinase / FMN adenylyltransferase: ribF (HUG20_10165).
9. FMN <=> FAD. ATP + FMN <=> Diphosphate + FAD (R00161, EC 2.7.7.2). Catalysed by riboflavin kinase / FMN adenylyltransferase: ribF.

## C5 isoprenoid biosynthesis, non-mevalonate pathway (module M00096, partly present)
1. D-Glyceraldehyde 3-phosphate + Pyruvate <=> 1-Deoxy-D-xylulose 5-phosphate. Pyruvate + D-Glyceraldehyde 3-phosphate <=> 1-Deoxy-D-xylulose 5-phosphate + CO2 (R05636, EC 2.2.1.7). Catalysed by 1-deoxy-D-xylulose-5-phosphate synthase: HUG20_07705.
2. 1-Deoxy-D-xylulose 5-phosphate <=> 2-C-Methyl-D-erythritol 4-phosphate. 2-C-Methyl-D-erythritol 4-phosphate + NADP+ <=> 1-Deoxy-D-xylulose 5-phosphate + NADPH + H+ (R05688, EC 1.1.1.267). Catalysed by 1-deoxy-D-xylulose-5-phosphate reductoisomerase: HUG20_10225.
3. 2-C-Methyl-D-erythritol 4-phosphate <=> 4-(Cytidine 5'-diphospho)-2-C-methyl-D-erythritol. 2-C-Methyl-D-erythritol 4-phosphate + CTP <=> 4-(Cytidine 5'-diphospho)-2-C-methyl-D-erythritol + Diphosphate (R05633, EC 2.7.7.60). Catalysed by 2-C-methyl-D-erythritol 4-phosphate cytidylyltransferase: ispD (HUG20_00680).
4. 4-(Cytidine 5'-diphospho)-2-C-methyl-D-erythritol <=> 2-Phospho-4-(cytidine 5'-diphospho)-2-C-methyl-D-erythritol. 4-(Cytidine 5'-diphospho)-2-C-methyl-D-erythritol + ATP <=> 2-Phospho-4-(cytidine 5'-diphospho)-2-C-methyl-D-erythritol + ADP (R05634, EC 2.7.1.148). Catalysed by 4-diphosphocytidyl-2-C-methyl-D-erythritol kinase: HUG20_00355.
5. 2-Phospho-4-(cytidine 5'-diphospho)-2-C-methyl-D-erythritol <=> 2-C-Methyl-D-erythritol 2,4-cyclodiphosphate. 2-Phospho-4-(cytidine 5'-diphospho)-2-C-methyl-D-erythritol <=> 2-C-Methyl-D-erythritol 2,4-cyclodiphosphate + CMP (R05637, EC 4.6.1.12). Catalysed by 2-C-methyl-D-erythritol 2,4-cyclodiphosphate synthase: HUG20_00685.
6. 2-C-Methyl-D-erythritol 2,4-cyclodiphosphate <=> 1-Hydroxy-2-methyl-2-butenyl 4-diphosphate. 2-C-Methyl-D-erythritol 2,4-cyclodiphosphate + 2 Reduced ferredoxin <=> 1-Hydroxy-2-methyl-2-butenyl 4-diphosphate + H2O + 2 Oxidized ferredoxin (R08689, EC 1.17.7.1). Catalysed by (E)-4-hydroxy-3-methylbut-2-enyl-diphosphate synthase: ispG (HUG20_07325). Alternatively: 1-Hydroxy-2-methyl-2-butenyl 4-diphosphate + H2O + Oxidized flavodoxin <=> 2-C-Methyl-D-erythritol 2,4-cyclodiphosphate + Reduced flavodoxin (R10859, EC 1.17.7.3). Catalysed by (E)-4-hydroxy-3-methylbut-2-enyl-diphosphate synthase: ispG.
7. 1-Hydroxy-2-methyl-2-butenyl 4-diphosphate <=> Isopentenyl diphosphate. 1-Hydroxy-2-methyl-2-butenyl 4-diphosphate + 2 Reduced ferredoxin + 2 H+ <=> Isopentenyl diphosphate + 2 Oxidized ferredoxin + H2O (R05884, EC 1.17.7.4). Catalysed by 4-hydroxy-3-methylbut-2-en-1-yl diphosphate reductase: HUG20_07275.
8. Isopentenyl diphosphate <=> Dimethylallyl diphosphate. Reaction R01123. No gene is listed for this step.

## Lysine biosynthesis, DAP aminotransferase pathway, aspartate => lysine (module M00527, partly present)
1. L-Aspartate <=> 4-Phospho-L-aspartate. Reaction R00480 (dapG, HUG20_12475), as in step 1 of module M00018.
2. 4-Phospho-L-aspartate <=> L-Aspartate 4-semialdehyde. Reaction R02291 (asd), as in step 2 of module M00018.
3. L-Aspartate 4-semialdehyde <=> (2S,4S)-4-Hydroxy-2,3,4,5-tetrahydrodipicolinate. L-Aspartate 4-semialdehyde + Pyruvate <=> (2S,4S)-4-Hydroxy-2,3,4,5-tetrahydrodipicolinate + H2O (R10147, EC 4.3.3.7). Catalysed by 4-hydroxy-tetrahydrodipicolinate synthase: dapA (HUG20_08730).
4. (2S,4S)-4-Hydroxy-2,3,4,5-tetrahydrodipicolinate <=> 2,3,4,5-Tetrahydrodipicolinate. 2,3,4,5-Tetrahydrodipicolinate + NAD+ + H2O <=> (2S,4S)-4-Hydroxy-2,3,4,5-tetrahydrodipicolinate + NADH + H+ (R04198, EC 1.17.1.8). Catalysed by 4-hydroxy-tetrahydrodipicolinate reductase: HUG20_08295. Alternatively: 2,3,4,5-Tetrahydrodipicolinate + NADP+ + H2O <=> (2S,4S)-4-Hydroxy-2,3,4,5-tetrahydrodipicolinate + NADPH + H+ (R04199, EC 1.17.1.8). Catalysed by 4-hydroxy-tetrahydrodipicolinate reductase: HUG20_08295.
5. 2,3,4,5-Tetrahydrodipicolinate <=> LL-2,6-Diaminoheptanedioate. Reaction R07613. No gene is listed for this step.
6. LL-2,6-Diaminoheptanedioate <=> meso-2,6-Diaminoheptanedioate (R02735, EC 5.1.1.7). Catalysed by diaminopimelate epimerase: HUG20_16320.
7. meso-2,6-Diaminoheptanedioate <=> L-Lysine. meso-2,6-Diaminoheptanedioate <=> L-Lysine + CO2 (R00451, EC 4.1.1.20). Catalysed by diaminopimelate decarboxylase: lysA (HUG20_07895).

## Heme biosynthesis, plants and bacteria, glutamate => heme (module M00121, partly present)
1. L-Glutamate <=> L-Glutamyl-tRNA(Glu). Reaction R05578. No gene is listed for this step.
2. L-Glutamyl-tRNA(Glu) <=> (S)-4-Amino-5-oxopentanoate. Reaction R04109 (HUG20_14330), as in step 1 of module M00846.
3. (S)-4-Amino-5-oxopentanoate <=> 5-Aminolevulinate. Reaction R02272 (HUG20_05895, HUG20_13830, hemL), as in step 2 of module M00846.
4. 5-Aminolevulinate <=> Porphobilinogen. Reaction R00036 (hemB), as in step 3 of module M00846.
5. Porphobilinogen <=> Hydroxymethylbilane. Reaction R00084 (hemC), as in step 4 of module M00846.
6. Hydroxymethylbilane <=> Uroporphyrinogen III. Reaction R03165 (HUG20_02100, HUG20_14315, cobA), as in step 5 of module M00846.
7. Uroporphyrinogen III <=> Coproporphyrinogen III. Reaction R03197. No gene is listed for this step.
8. Coproporphyrinogen III <=> Protoporphyrinogen IX. Reaction R03220 or R06895. No gene is listed for this step.
9. Protoporphyrinogen IX <=> Protoporphyrin. Protoporphyrinogen IX + 3 Oxygen <=> Protoporphyrin + 3 Hydrogen peroxide (R03222, EC 1.3.3.4). Catalysed by protoporphyrinogen/coproporphyrinogen III oxidase: hemG (HUG20_06420).
10. Protoporphyrin <=> Heme. Protoporphyrin + Fe2+ <=> Heme + 2 H+ (R00310, EC 4.98.1.1). Catalysed by protoporphyrin/coproporphyrin ferrochelatase: hemH (HUG20_06415).

## Tryptophan biosynthesis, chorismate => tryptophan (module M00023, partly present)
1. Chorismate <=> Anthranilate. Chorismate + Ammonia <=> Anthranilate + Pyruvate + H2O (R00985, EC 4.1.3.27). Catalysed by anthranilate synthase component I: HUG20_08195. Alternatively: Chorismate + L-Glutamine <=> Anthranilate + Pyruvate + L-Glutamate (R00986, EC 4.1.3.27). Catalysed by anthranilate synthase component I: HUG20_08195.
2. Anthranilate <=> N-(5-Phospho-D-ribosyl)anthranilate. N-(5-Phospho-D-ribosyl)anthranilate + Diphosphate <=> Anthranilate + 5-Phospho-alpha-D-ribose 1-diphosphate (R01073, EC 2.4.2.18). Catalysed by anthranilate phosphoribosyltransferase: trpD (HUG20_08200).
3. N-(5-Phospho-D-ribosyl)anthranilate <=> 1-(2-Carboxyphenylamino)-1-deoxy-D-ribulose 5-phosphate (R03509, EC 5.3.1.24). Catalysed by phosphoribosylanthranilate isomerase: HUG20_08210.
4. 1-(2-Carboxyphenylamino)-1-deoxy-D-ribulose 5-phosphate <=> Indoleglycerol phosphate. 1-(2-Carboxyphenylamino)-1-deoxy-D-ribulose 5-phosphate <=> Indoleglycerol phosphate + CO2 + H2O (R03508, EC 4.1.1.48). Catalysed by indole-3-glycerol phosphate synthase: trpC (HUG20_08205).
5. Indoleglycerol phosphate <=> L-Tryptophan. L-Serine + Indoleglycerol phosphate <=> L-Tryptophan + D-Glyceraldehyde 3-phosphate + H2O (R02722, EC 4.2.1.20). Catalysed by tryptophan synthase alpha chain: HUG20_08220; tryptophan synthase beta chain: trpB (HUG20_08215).

## Ornithine-ammonia cycle (module M00978, partly present)
1. Ammonia <=> L-Glutamine. ATP + L-Glutamate + Ammonia <=> ADP + Orthophosphate + L-Glutamine (R00253, EC 6.3.1.2). Catalysed by glutamine synthetase: glnA (HUG20_09880).
2. L-Glutamine <=> Carbamoyl phosphate. 2 ATP + L-Glutamine + HCO3- + H2O <=> 2 ADP + Orthophosphate + L-Glutamate + Carbamoyl phosphate (R00575, EC 6.3.5.5). Catalysed by carbamoyl-phosphate synthase large subunit: HUG20_11435, carB (HUG20_12245), HUG20_13715; carbamoyl-phosphate synthase small subunit: HUG20_13720.
3. Carbamoyl phosphate <=> L-Citrulline. Carbamoyl phosphate + L-Ornithine <=> Orthophosphate + L-Citrulline (R01398, EC 2.1.3.3). Catalysed by ornithine carbamoyltransferase: argF (HUG20_13710).
4. L-Citrulline <=> N-(L-Arginino)succinate. ATP + L-Citrulline + L-Aspartate <=> AMP + Diphosphate + N-(L-Arginino)succinate (R01954, EC 6.3.4.5). Catalysed by argininosuccinate synthase: HUG20_15320.
5. N-(L-Arginino)succinate <=> L-Arginine. N-(L-Arginino)succinate <=> Fumarate + L-Arginine (R01086, EC 4.3.2.1). Catalysed by argininosuccinate lyase: argH (HUG20_15315).
6. L-Arginine <=> CO2 + Ammonia. Reaction R13308. No gene is listed for this step.

## Phenylalanine biosynthesis, chorismate => phenylpyruvate => phenylalanine (module M00024, partly present)
1. Chorismate <=> Prephenate (R01715, EC 5.4.99.5). Catalysed by chorismate mutase: aroH (HUG20_08190); chorismate mutase: HUG20_06430; 3-deoxy-7-phosphoheptulonate synthase / chorismate mutase: HUG20_15580.
2. Prephenate <=> Phenylpyruvate. Prephenate <=> Phenylpyruvate + H2O + CO2 (R01373, EC 4.2.1.51). Catalysed by prephenate dehydratase: pheA (HUG20_06435).
3. Phenylpyruvate <=> L-Phenylalanine. L-Phenylalanine + 2-Oxoglutarate <=> Phenylpyruvate + L-Glutamate (R00694, EC 2.6.1.1, 2.6.1.9). Catalysed by aspartate aminotransferase: HUG20_08340; histidinol-phosphate aminotransferase: HUG20_08225.

## C10-C20 isoprenoid biosynthesis, bacteria (module M00364, partly present)
1. Dimethylallyl diphosphate + Isopentenyl diphosphate <=> Geranyl diphosphate. Dimethylallyl diphosphate + Isopentenyl diphosphate <=> Diphosphate + Geranyl diphosphate (R01658, EC 2.5.1.1). Catalysed by geranylgeranyl diphosphate synthase, type II: HUG20_07700.
2. Geranyl diphosphate + Isopentenyl diphosphate <=> trans,trans-Farnesyl diphosphate. Geranyl diphosphate + Isopentenyl diphosphate <=> Diphosphate + trans,trans-Farnesyl diphosphate (R02003, EC 2.5.1.10). Catalysed by geranylgeranyl diphosphate synthase, type II: HUG20_07700.
3. trans,trans-Farnesyl diphosphate + Isopentenyl diphosphate <=> Geranylgeranyl diphosphate. trans,trans-Farnesyl diphosphate + Isopentenyl diphosphate <=> Diphosphate + Geranylgeranyl diphosphate (R02061, EC 2.5.1.29). Catalysed by geranylgeranyl diphosphate synthase, type II: HUG20_07700.

## Further reactions
  3-Oxo-OPC8-CoA <=> OPC6-CoA. OPC6-CoA + Acetyl-CoA <=> CoA + 3-Oxo-OPC8-CoA (R07891, EC 2.3.1.16). Catalysed by acetyl-CoA acyltransferase: HUG20_01540, HUG20_10750, HUG20_16555.
  3-Oxo-OPC6-CoA <=> OPC4-CoA. OPC4-CoA + Acetyl-CoA <=> CoA + 3-Oxo-OPC6-CoA (R07895, EC 2.3.1.16). Catalysed by acetyl-CoA acyltransferase: HUG20_01540, HUG20_10750, HUG20_16555.
  3-Oxo-OPC4-CoA <=> (+)-7-Isojasmonic acid CoA. (+)-7-Isojasmonic acid CoA + Acetyl-CoA <=> CoA + 3-Oxo-OPC4-CoA (R07899, EC 2.3.1.16). Catalysed by acetyl-CoA acyltransferase: HUG20_01540, HUG20_10750, HUG20_16555.
  Acetyl-CoA <=> Acetoacetyl-CoA. 2 Acetyl-CoA <=> CoA + Acetoacetyl-CoA (R00238, EC 2.3.1.16, 2.3.1.9). Catalysed by acetyl-CoA C-acetyltransferase: HUG20_09510, HUG20_10445, HUG20_10555, HUG20_10595, HUG20_10630, HUG20_11705, HUG20_11895, HUG20_18330; acetyl-CoA acyltransferase: HUG20_01540, HUG20_10750, HUG20_16555.
  trans-Anhydromevalonate 5-phosphate <=> Isopentenyl phosphate. trans-Anhydromevalonate 5-phosphate <=> Isopentenyl phosphate + CO2 (R12895, EC 4.1.1.126). Catalysed by flavin prenyltransferase: HUG20_08155, HUG20_14770.
  Chorismate <=> Isochorismate (R01717, EC 5.4.4.2). Catalysed by isochorismate synthase: dhbC (HUG20_17395).
  1,4-Dihydroxy-2-naphthoyl-CoA <=> 1,4-Dihydroxy-2-naphthoate. 1,4-Dihydroxy-2-naphthoyl-CoA + H2O <=> 1,4-Dihydroxy-2-naphthoate + CoA (R07262, EC 3.1.2.28). Catalysed by 1,4-dihydroxy-2-naphthoyl-CoA hydrolase: HUG20_03575, HUG20_09715.
  2-Phosphoglycolate <=> Glycolate. 2-Phosphoglycolate + H2O <=> Glycolate + Orthophosphate (R01334, EC 3.1.3.18). Catalysed by phosphoglycolate phosphatase: HUG20_03435.
  Glycolate + Oxygen <=> Glyoxylate + Hydrogen peroxide (R00475, EC 1.1.3.15). Catalysed by glycolate dehydrogenase FAD-linked subunit: HUG20_06945, HUG20_14620; glycolate dehydrogenase FAD-binding subunit: HUG20_14630; glycolate dehydrogenase iron-sulfur subunit: HUG20_14625.
  Hydrogen peroxide <=> Oxygen. 2 Hydrogen peroxide <=> Oxygen + 2 H2O (R00009, EC 1.11.1.6). Catalysed by catalase: HUG20_05710, HUG20_09325, HUG20_12875, HUG20_12920, HUG20_16030.
  Glyoxylate + L-Glutamate <=> 2-Oxoglutarate + Glycine. Glycine + 2-Oxoglutarate <=> Glyoxylate + L-Glutamate (R00372, EC 2.6.1.-). Catalysed by 2-aminoadipate transaminase: HUG20_13915.
  Glycine <=> L-Serine. 5,10-Methylenetetrahydrofolate + Glycine + H2O <=> Tetrahydrofolate + L-Serine (R00945, EC 2.1.2.1). Catalysed by glycine hydroxymethyltransferase: HUG20_05265, HUG20_14700, HUG20_18215.
  Hydroxypyruvate <=> D-Glycerate. D-Glycerate + NAD+ <=> Hydroxypyruvate + NADH + H+ (R01388, EC 1.1.1.26, 1.1.1.81). Catalysed by glyoxylate reductase: HUG20_02880; glyoxylate/hydroxypyruvate/2-ketogluconate reductase: HUG20_02180, HUG20_14010.
  Hydroxypyruvate <=> D-Glycerate. D-Glycerate + NADP+ <=> Hydroxypyruvate + NADPH + H+ (R01392, EC 1.1.1.79, 1.1.1.81). Catalysed by glyoxylate/hydroxypyruvate/2-ketogluconate reductase: HUG20_02180, HUG20_14010.
  Glycine <=> Ammonia. Glycine + Tetrahydrofolate + NAD+ <=> 5,10-Methylenetetrahydrofolate + Ammonia + CO2 + NADH + H+ (R01221, EC 1.4.1.27). Catalysed by glycine cleavage system P protein (glycine dehydrogenase) subunit 1: gcvPA (HUG20_07550); glycine cleavage system P protein (glycine dehydrogenase) subunit 2: gcvPB (HUG20_07555); dihydrolipoyl dehydrogenase: lpdA (HUG20_07750), lpdA (HUG20_12660); glycine cleavage system T protein (aminomethyltransferase): gcvT (HUG20_07545); glycine cleavage system H protein: gcvH (HUG20_14685), gcvH (HUG20_16530).
  1,4-Dihydroxy-2-naphthoate + all-trans-Polyprenyl diphosphate <=> Demethylmenaquinol. all-trans-Polyprenyl diphosphate + 1,4-Dihydroxy-2-naphthoate <=> Demethylmenaquinol + Diphosphate + CO2 (R10757, EC 2.5.1.74). Catalysed by 1,4-dihydroxy-2-naphthoate polyprenyltransferase: HUG20_01910, HUG20_16540.
  Demethylmenaquinol <=> Menaquinol. Demethylmenaquinol + S-Adenosyl-L-methionine <=> Menaquinol + S-Adenosyl-L-homocysteine (R09736, EC 2.1.1.163). Catalysed by demethylmenaquinone methyltransferase / 2-methoxy-6-polyprenyl-1,4-benzoquinol methylase: HUG20_08145.
  4-Hydroxybenzoate + all-trans-Polyprenyl diphosphate <=> 4-Hydroxy-3-polyprenylbenzoate. all-trans-Polyprenyl diphosphate + 4-Hydroxybenzoate <=> 4-Hydroxy-3-polyprenylbenzoate + Diphosphate (R05000, EC 2.5.1.39). Catalysed by 4-hydroxybenzoate polyprenyltransferase: HUG20_08150.
  4-Hydroxy-3-polyprenylbenzoate <=> 2-Polyprenylphenol. 2-Polyprenylphenol + CO2 <=> 4-Hydroxy-3-polyprenylbenzoate (R04985, EC 4.1.1.98). Catalysed by 4-hydroxy-3-polyprenylbenzoate decarboxylase: HUG20_04915; flavin prenyltransferase: HUG20_08155, HUG20_14770.
  2-Methoxy-6-all-trans-polyprenyl-1,4-benzoquinol <=> 5-Methoxy-2-methyl-3-(all-trans-polyprenyl)benzene-1,4-diol. S-Adenosyl-L-methionine + 2-Methoxy-6-all-trans-polyprenyl-1,4-benzoquinol <=> S-Adenosyl-L-homocysteine + 5-Methoxy-2-methyl-3-(all-trans-polyprenyl)benzene-1,4-diol (R09737, EC 2.1.1.201). Catalysed by demethylmenaquinone methyltransferase / 2-methoxy-6-polyprenyl-1,4-benzoquinol methylase: HUG20_08145.
  Anthraniloyl-CoA <=> 2-Methylquinolin-4-ol. Anthraniloyl-CoA + 2 Malonyl-CoA <=> 2-Methylquinolin-4-ol + 3 CO2 + 3 CoA (R12049, EC 2.3.1.-). Catalysed by acyl carrier protein: acpP (HUG20_12050).
  Indoleglycerol phosphate <=> Indole. Indoleglycerol phosphate <=> Indole + D-Glyceraldehyde 3-phosphate (R02340, EC 4.2.1.20). Catalysed by tryptophan synthase alpha chain: HUG20_08220; tryptophan synthase beta chain: trpB.
  L-Methionine <=> S-Adenosyl-L-methionine. Orthophosphate + Diphosphate + S-Adenosyl-L-methionine <=> ATP + L-Methionine + H2O (R00177, EC 2.5.1.6). Catalysed by S-adenosylmethionine synthetase: HUG20_15900.
  L-4-Hydroxyphenylglycine + L-Arginine + L-Serine <=> Nocardicin G. 5 ATP + 3 L-4-Hydroxyphenylglycine + L-Arginine + L-Serine + H2O <=> 5 AMP + 5 Diphosphate + Nocardicin G + L-4-Hydroxyphenylglycyl-L-arginine (R10880). Catalysed by MbtH protein: HUG20_17415.
  Fe-coproporphyrin III <=> Heme. Fe-coproporphyrin III + 2 Hydrogen peroxide <=> Heme + 2 CO2 + 4 H2O (R11522, EC 1.3.98.5). Catalysed by hydrogen peroxide-dependent heme synthase: HUG20_18670.
  L-Arogenate <=> L-Phenylalanine. L-Arogenate <=> L-Phenylalanine + H2O + CO2 (R00691, EC 4.2.1.51). Catalysed by prephenate dehydratase: pheA.
  trans,trans-Farnesyl diphosphate <=> di-trans,poly-cis-Undecaprenyl diphosphate. trans,trans-Farnesyl diphosphate + 8 Isopentenyl diphosphate <=> di-trans,poly-cis-Undecaprenyl diphosphate + 8 Diphosphate (R06447, EC 2.5.1.31). Catalysed by undecaprenyl diphosphate synthase: HUG20_10235.
  trans,trans-Farnesyl diphosphate <=> all-trans-Heptaprenyl diphosphate. trans,trans-Farnesyl diphosphate + 4 Isopentenyl diphosphate <=> all-trans-Heptaprenyl diphosphate + 4 Diphosphate (R09247, EC 2.5.1.30). Catalysed by heptaprenyl diphosphate synthase component 1: HUG20_08140; heptaprenyl diphosphate synthase component 2: HUG20_08165.
  Acyl-carrier protein + Malonyl-CoA <=> Malonyl-[acyl-carrier protein]. Malonyl-CoA + Acyl-carrier protein <=> CoA + Malonyl-[acyl-carrier protein] (R01626, EC 2.3.1.39). Catalysed by [acyl-carrier-protein] S-malonyltransferase: fabD (HUG20_12060).
  Acetyl-CoA <=> Malonyl-CoA. ATP + Acetyl-CoA + HCO3- <=> ADP + Orthophosphate + Malonyl-CoA (R00742, EC 6.4.1.2). Catalysed by acetyl-CoA carboxylase, biotin carboxylase subunit: HUG20_01435, HUG20_06140, HUG20_11595, accC (HUG20_13855); acetyl-CoA carboxylase carboxyl transferase subunit alpha: accA (HUG20_15190); acetyl-CoA carboxylase carboxyl transferase subunit beta: HUG20_15195; acetyl-CoA carboxylase biotin carboxyl carrier protein: HUG20_11605, accB (HUG20_13850).
  Acetaldehyde <=> Acetate. Acetaldehyde + NAD+ + H2O <=> Acetate + NADH + H+ (R00710, EC 1.2.1.3). Catalysed by aldehyde dehydrogenase (NAD+): HUG20_02995, HUG20_13170.
  Acetate <=> Acetyl-CoA. ATP + Acetate + CoA <=> AMP + Diphosphate + Acetyl-CoA (R00235, EC 6.2.1.1). Catalysed by acetyl-CoA synthetase: HUG20_03675, HUG20_10700, HUG20_11840, acsA (HUG20_15540), acsA (HUG20_18510).
  Propanoyl-CoA + Acetyl-CoA <=> 2-Methylacetoacetyl-CoA. Propanoyl-CoA + Acetyl-CoA <=> CoA + 2-Methylacetoacetyl-CoA (R00927, EC 2.3.1.16). Catalysed by acetyl-CoA acyltransferase: HUG20_01540, HUG20_10750, HUG20_16555.
  Acetaldehyde <=> Acetate. Acetaldehyde + NADP+ + H2O <=> Acetate + NADPH + H+ (R00711, EC 1.2.1.-). Catalysed by aldehyde dehydrogenase: HUG20_01610, HUG20_16885.
